AGORA2 Acinetobacter baumannii ACICU: Arginine and proline metabolism
Organism: Acinetobacter baumannii ACICU
27 reactions and 33 genes.

1. trans-4-Hydroxy-L-proline 2-epimerase, EC 5.1.1.8
   trans-4-hydroxy-L-proline <=> cis-4-Hydroxy-D-proline  (cytosol)
   Genes: ACICU_RS06760
   MetaNetX MNXR85052

2. cis-4-Hydroxy-D-proline:oxygen oxidoreductase (deaminating), EC 1.4.3.3
   cis-4-Hydroxy-D-proline + O2 => 1-Pyrroline-4-hydroxy-2-carboxylate + Hydrogen peroxide + proton  (cytosol)
   Genes: ACICU_RS06765
   MetaNetX MNXR5468

3. 1-Pyrroline-4-hydroxy-2-carboxylate aminohydrolase (decyclizing), EC 3.5.4.22
   1-Pyrroline-4-hydroxy-2-carboxylate + Water + proton <=> 2,5-Dioxopentanoate + Ammonium  (cytosol)
   Genes: ACICU_RS06745
   MetaNetX MNXR93752

4. 5-deoxyadenosine nuclosidase
   5-Deoxyadenosine + Water => 5-deoxyribose + Adenine  (cytosol)

5. acetylglutamate kinase, EC 2.7.2.8
   N-acetyl-L-glutamate(2-) + ATP => N-acetyl-L-gamma-glutamyl phosphate(3-) + ADP  (cytosol)
   Genes: 405416.6.757_19_1.peg
   MetaNetX MNXR382

6. acetylornithine transaminase, EC 2.6.1.11
   N(2)-acetyl-L-ornithine + 2-Oxoglutarate <=> 2-acetamido-5-oxopentanoate + L-glutamate  (cytosol)
   Genes: 405416.6.2093_7.peg
   MetaNetX MNXR30610

7. glutamate 5-kinase, EC 2.7.2.11
   ATP + L-glutamate => ADP + L-Glutamate 5-phosphate  (cytosol)
   Genes: 405416.6.2809.peg
   MetaNetX MNXR32778

8. Glutamate-5-semialdehyde dehydrogenase, reversible, EC 1.2.1.41
   L-Glutamate 5-phosphate + proton + Nicotinamide adenine dinucleotide phosphate - reduced <=> L-Glutamate 5-semialdehyde + Nicotinamide adenine dinucleotide phosphate + hydrogenphosphate  (cytosol)
   Genes: 405416.6.597.peg
   MetaNetX MNXR2454

9. Adenosylmethionine Decarboxylase, EC 4.1.1.50
   S-Adenosyl-L-methionine + proton => S-Adenosylmethioninamine + Carbon dioxide  (cytosol)
   Rhea 15984; KEGG R00178; MetaNetX MNXR95455

10. allophanate hydrolase, EC 3.5.1.54
   Allophanate + Water + 3 proton => 2 Carbon dioxide + 2 Ammonium  (cytosol)
   Genes: ACICU_RS06580
   MetaNetX MNXR81667

11. Arginine deiminase, EC 3.5.3.6
   L-arginine + Water => L-citrulline + Ammonium  (cytosol)
   MetaNetX MNXR81722

12. Arginine succinyltransferase, EC 2.3.1.109
   L-arginine + Succinyl-CoA => Coenzyme A + proton + N2-Succinyl-L-arginine  (cytosol)
   Genes: ACICU_RS16680 or ACICU_RS05840
   MetaNetX MNXR879

13. Succinylarginine dihydrolase, EC 2.6.1.69
   2 Water + 2 proton + N2-Succinyl-L-arginine => Carbon dioxide + 2 Ammonium + N2-Succinyl-L-ornithine  (cytosol)
   Genes: ACICU_RS16670
   MetaNetX MNXR84149

14. Succinylornithine transaminase, EC 2.6.1.81
   2-Oxoglutarate + N2-Succinyl-L-ornithine => L-glutamate + N2-Succinyl-L-glutamate 5-semialdehyde  (cytosol)
   Genes: ACICU_RS05835 or ACICU_RS16685
   MetaNetX MNXR32423

15. Succinylglutamic semialdehyde dehydrogenase, EC 1.2.1.71
   Water + Nicotinamide adenine dinucleotide + N2-Succinyl-L-glutamate 5-semialdehyde => 2 proton + Nicotinamide adenine dinucleotide - reduced + N2-Succinyl-L-glutamate  (cytosol)
   Genes: ACICU_RS16675
   MetaNetX MNXR4831

16. Succinylglutamate desuccinylase, EC 3.5.1.96
   Water + N2-Succinyl-L-glutamate => L-glutamate + Succinate  (cytosol)
   Genes: ACICU_RS16665
   MetaNetX MNXR32394

17. Carbamate kinase, EC 2.7.2.2
   ATP + Carbon dioxide + Ammonium <=> ADP + Carbamoyl phosphate + 2 proton  (cytosol)
   MetaNetX MNXR81878

18. L-Erythro-4-Hydroxyglutamate:2-Oxoglutarate Aminotransferase, EC 2.6.1.1
   2-Oxoglutarate + erythro-4-hydroxy-L-glutamate(1-) => 4-hydroxy-2-oxoglutarate(2-) + L-glutamate  (cytosol)
   Genes: ACICU_RS13905 or ACICU_RS07620 or ACICU_RS18205 or ACICU_RS07380
   MetaNetX MNXR33771

19. 2-dehydro-3-deoxy-phosphogluconate aldolase, EC 4.1.2.14
   4-hydroxy-2-oxoglutarate(2-) <=> glyoxylate + Pyruvate  (cytosol)
   Genes: ACICU_RS02605 and ACICU_RS02605
   MetaNetX MNXR1487

20. methylthioadenosine nucleosidase, EC 3.2.2.16
   5-Methylthioadenosine + Water => 5-Methylthio-D-ribose + Adenine  (cytosol)
   Genes: ACICU_RS00265 and ACICU_RS00265
   MetaNetX MNXR3638

21. ornithine cyclodeaminase, EC 4.3.1.12
   Ornithine => Ammonium + L-proline  (cytosol)
   Genes: 405416.6.39.peg
   MetaNetX MNXR83536

22. L-ProlineNADP+ 5-oxidoreductase, EC 1.5.1.2
   Nicotinamide adenine dinucleotide phosphate + L-proline <=> 1-Pyrroline-5-carboxylate + 2 proton + Nicotinamide adenine dinucleotide phosphate - reduced  (cytosol)
   Genes: ACICU_RS06225 or ACICU_RS03195
   MetaNetX MNXR7299

23. L-ProlineNAD+ 5-Oxidoreductase, EC 1.5.1.2, 1.5.99.8
   Nicotinamide adenine dinucleotide + L-proline => 1-Pyrroline-5-carboxylate + 2 proton + Nicotinamide adenine dinucleotide - reduced  (cytosol)
   Genes: ACICU_RS03195 or ACICU_RS06225
   Rhea 14108; KEGG R01248; MetaNetX MNXR102303

24. Proline Dehydrogenase, EC 1.5.-.-, 1.5.99.8
   Flavin adenine dinucleotide oxidized + L-proline => 1-Pyrroline-5-carboxylate + Flavin adenine dinucleotide reduced + proton  (cytosol)
   Genes: ACICU_RS07960
   KEGG R10507; MetaNetX MNXR103187

25. ornithine transaminase, EC 2.6.1.13
   2-Oxoglutarate + Ornithine => L-Glutamate 5-semialdehyde + L-glutamate  (cytosol)
   MetaNetX MNXR32050

26. Proline dehydrogenase (trans-4-Hydroxy-L-proline), EC 1.5.99.8
   trans-4-hydroxy-L-proline + Flavin adenine dinucleotide oxidized <=> L-1-Pyrroline-3-hydroxy-5-carboxylate + Flavin adenine dinucleotide reduced + proton  (cytosol)
   Genes: ACICU_RS07960
   MetaNetX MNXR85051

27. urease, EC 3.5.1.5
   Water + 2 proton + Urea => Carbon dioxide + 2 Ammonium  (cytosol)
   Genes: (ACICU_RS05070 and (ACICU_RS05080 or ACICU_RS19145) and ACICU_RS05075) or (ACICU_RS05090 and ACICU_RS05085 and ACICU_RS05095 and ACICU_RS05065)
   MetaNetX MNXR84402